Pathway: Biosynthesis of secondary metabolites - Sulfurospirillum barnesii (part 1 of 2)
KEGG pathway sba01110
Organism: Sulfurospirillum barnesii (Prokaryotes > Bacteria > Campylobacterota > Sulfurospirillum)
The steps and any description are KEGG's general ones. This genome's genes are matched to them by orthology.
Class: Pathway map

## Valine/isoleucine biosynthesis, pyruvate => valine / 2-oxobutanoate => isoleucine (module M00019, complete in this genome)
1. Pyruvate <=> (S)-2-Acetolactate. (S)-2-Acetolactate + CO2 <=> 2 Pyruvate (R00226, EC 2.2.1.6). Catalysed by acetolactate synthase I/II/III large subunit: Sulba_1308; acetolactate synthase I/III small subunit: Sulba_1309.
2. (S)-2-Acetolactate <=> 3-Hydroxy-3-methyl-2-oxobutanoic acid (R05071, EC 1.1.1.86). Catalysed by ketol-acid reductoisomerase: Sulba_0924.
3. 3-Hydroxy-3-methyl-2-oxobutanoic acid <=> (R)-2,3-Dihydroxy-3-methylbutanoate. (R)-2,3-Dihydroxy-3-methylbutanoate + NADP+ <=> 3-Hydroxy-3-methyl-2-oxobutanoic acid + NADPH + H+ (R04440, EC 1.1.1.86). Catalysed by ketol-acid reductoisomerase: Sulba_0924.
* Alternative to steps 2-3: (S)-2-Acetolactate => (R)-2,3-Dihydroxy-3-methylbutanoate. (R)-2,3-Dihydroxy-3-methylbutanoate + NADP+ <=> (S)-2-Acetolactate + NADPH + H+ (R04439, EC 1.1.1.86). Catalysed by ketol-acid reductoisomerase: Sulba_0924.
4. (R)-2,3-Dihydroxy-3-methylbutanoate <=> 3-Methyl-2-oxobutanoic acid. (R)-2,3-Dihydroxy-3-methylbutanoate <=> 3-Methyl-2-oxobutanoic acid + H2O (R04441, EC 4.2.1.9). Catalysed by dihydroxy-acid dehydratase: Sulba_0058.
5. 3-Methyl-2-oxobutanoic acid <=> L-Valine. L-Valine + 2-Oxoglutarate <=> 3-Methyl-2-oxobutanoic acid + L-Glutamate (R01214, EC 2.6.1.42). Catalysed by branched-chain amino acid aminotransferase: Sulba_0197.
6. New starting compound: 2-Oxobutanoate <=> (S)-2-Aceto-2-hydroxybutanoate. Pyruvate + 2-Oxobutanoate <=> (S)-2-Aceto-2-hydroxybutanoate + CO2 (R08648, EC 2.2.1.6). Catalysed by acetolactate synthase I/II/III large subunit: Sulba_1308; acetolactate synthase I/III small subunit: Sulba_1309.
7. (S)-2-Aceto-2-hydroxybutanoate <=> (R)-3-Hydroxy-3-methyl-2-oxopentanoate (R05069, EC 1.1.1.86). Catalysed by ketol-acid reductoisomerase: Sulba_0924.
8. (R)-3-Hydroxy-3-methyl-2-oxopentanoate <=> (R)-2,3-Dihydroxy-3-methylpentanoate. (R)-2,3-Dihydroxy-3-methylpentanoate + NADP+ <=> (R)-3-Hydroxy-3-methyl-2-oxopentanoate + NADPH + H+ (R05068, EC 1.1.1.86). Catalysed by ketol-acid reductoisomerase: Sulba_0924.
9. (R)-2,3-Dihydroxy-3-methylpentanoate <=> (S)-3-Methyl-2-oxopentanoic acid. (R)-2,3-Dihydroxy-3-methylpentanoate <=> (S)-3-Methyl-2-oxopentanoic acid + H2O (R05070, EC 4.2.1.9). Catalysed by dihydroxy-acid dehydratase: Sulba_0058.
10. (S)-3-Methyl-2-oxopentanoic acid <=> L-Isoleucine. L-Isoleucine + 2-Oxoglutarate <=> (S)-3-Methyl-2-oxopentanoic acid + L-Glutamate (R02199, EC 2.6.1.42). Catalysed by branched-chain amino acid aminotransferase: Sulba_0197.

## Histidine biosynthesis, PRPP => histidine (module M00026, complete in this genome)
1. 5-Phospho-alpha-D-ribose 1-diphosphate <=> 1-(5-Phospho-D-ribosyl)-ATP. 1-(5-Phospho-D-ribosyl)-ATP + Diphosphate <=> ATP + 5-Phospho-alpha-D-ribose 1-diphosphate (R01071, EC 2.4.2.17). Catalysed by ATP phosphoribosyltransferase: Sulba_0644.
2. 1-(5-Phospho-D-ribosyl)-ATP <=> Phosphoribosyl-AMP. 1-(5-Phospho-D-ribosyl)-ATP + H2O <=> Phosphoribosyl-AMP + Diphosphate (R04035, EC 3.6.1.31). Catalysed by phosphoribosyl-AMP cyclohydrolase / phosphoribosyl-ATP pyrophosphohydrolase: Sulba_0195.
3. Phosphoribosyl-AMP <=> 5-(5-Phospho-D-ribosylaminoformimino)-1-(5-phosphoribosyl)-imidazole-4-carboxamide. Phosphoribosyl-AMP + H2O <=> 5-(5-Phospho-D-ribosylaminoformimino)-1-(5-phosphoribosyl)-imidazole-4-carboxamide (R04037, EC 3.5.4.19). Catalysed by phosphoribosyl-AMP cyclohydrolase / phosphoribosyl-ATP pyrophosphohydrolase: Sulba_0195.
4. 5-(5-Phospho-D-ribosylaminoformimino)-1-(5-phosphoribosyl)-imidazole-4-carboxamide <=> N-(5'-Phospho-D-1'-ribulosylformimino)-5-amino-1-(5''-phospho-D-ribosyl)-4-imidazolecarboxamide (R04640, EC 5.3.1.16). Catalysed by phosphoribosylformimino-5-aminoimidazole carboxamide ribotide isomerase: Sulba_1850.
5. N-(5'-Phospho-D-1'-ribulosylformimino)-5-amino-1-(5''-phospho-D-ribosyl)-4-imidazolecarboxamide <=> D-erythro-1-(Imidazol-4-yl)glycerol 3-phosphate. N-(5'-Phospho-D-1'-ribulosylformimino)-5-amino-1-(5''-phospho-D-ribosyl)-4-imidazolecarboxamide + L-Glutamine <=> D-erythro-1-(Imidazol-4-yl)glycerol 3-phosphate + 1-(5'-Phosphoribosyl)-5-amino-4-imidazolecarboxamide + L-Glutamate (R04558, EC 4.3.2.10). Catalysed by imidazole glycerol-phosphate synthase subunit HisF: Sulba_0079; imidazole glycerol-phosphate synthase subunit HisH: Sulba_1851.
6. D-erythro-1-(Imidazol-4-yl)glycerol 3-phosphate <=> 3-(Imidazol-4-yl)-2-oxopropyl phosphate. D-erythro-1-(Imidazol-4-yl)glycerol 3-phosphate <=> 3-(Imidazol-4-yl)-2-oxopropyl phosphate + H2O (R03457, EC 4.2.1.19). Catalysed by imidazoleglycerol-phosphate dehydratase: Sulba_0717.
7. 3-(Imidazol-4-yl)-2-oxopropyl phosphate <=> L-Histidinol phosphate. L-Histidinol phosphate + 2-Oxoglutarate <=> 3-(Imidazol-4-yl)-2-oxopropyl phosphate + L-Glutamate (R03243, EC 2.6.1.9). Catalysed by histidinol-phosphate aminotransferase: Sulba_0235.
8. L-Histidinol phosphate <=> L-Histidinol. L-Histidinol phosphate + H2O <=> L-Histidinol + Orthophosphate (R03013, EC 3.1.3.15). Catalysed by histidinol-phosphatase (PHP family): Sulba_1727.
9. L-Histidinol <=> L-Histidinal. L-Histidinol + NAD+ <=> L-Histidinal + NADH + H+ (R03012, EC 1.1.1.23). Catalysed by histidinol dehydrogenase: Sulba_1399.
10. L-Histidinal <=> L-Histidine. L-Histidinal + H2O + NAD+ <=> L-Histidine + NADH + H+ (R01163, EC 1.1.1.23). Catalysed by histidinol dehydrogenase: Sulba_1399.

## Heme biosynthesis, plants and bacteria, glutamate => heme (module M00121, complete in this genome)
1. L-Glutamate <=> L-Glutamyl-tRNA(Glu). tRNA(Glu) + L-Glutamate + ATP <=> L-Glutamyl-tRNA(Glu) + Diphosphate + AMP (R05578, EC 6.1.1.17). Catalysed by glutamyl-tRNA synthetase: Sulba_0734, Sulba_2431.
2. L-Glutamyl-tRNA(Glu) <=> (S)-4-Amino-5-oxopentanoate. L-Glutamyl-tRNA(Glu) + NADPH + H+ <=> (S)-4-Amino-5-oxopentanoate + tRNA(Glu) + NADP+ (R04109, EC 1.2.1.70). Catalysed by glutamyl-tRNA reductase: Sulba_1387.
3. (S)-4-Amino-5-oxopentanoate <=> 5-Aminolevulinate. 5-Aminolevulinate <=> (S)-4-Amino-5-oxopentanoate (R02272, EC 5.4.3.8). Catalysed by glutamate-1-semialdehyde 2,1-aminomutase: Sulba_0904.
4. 5-Aminolevulinate <=> Porphobilinogen. 2 5-Aminolevulinate <=> Porphobilinogen + 2 H2O (R00036, EC 4.2.1.24). Catalysed by porphobilinogen synthase: Sulba_0426.
5. Porphobilinogen <=> Hydroxymethylbilane. 4 Porphobilinogen + H2O <=> Hydroxymethylbilane + 4 Ammonia (R00084, EC 2.5.1.61). Catalysed by hydroxymethylbilane synthase: Sulba_1383.
6. Hydroxymethylbilane <=> Uroporphyrinogen III. Hydroxymethylbilane <=> Uroporphyrinogen III + H2O (R03165, EC 4.2.1.75). Catalysed by uroporphyrinogen-III synthase: Sulba_0650.
7. Uroporphyrinogen III <=> Coproporphyrinogen III. Uroporphyrinogen III <=> Coproporphyrinogen III + 4 CO2 (R03197, EC 4.1.1.37). Catalysed by uroporphyrinogen decarboxylase: Sulba_0340.
8. Coproporphyrinogen III <=> Protoporphyrinogen IX. Coproporphyrinogen III + 2 S-Adenosyl-L-methionine <=> Protoporphyrinogen IX + 2 CO2 + 2 L-Methionine + 2 5'-Deoxyadenosine (R06895, EC 1.3.98.3). Catalysed by oxygen-independent coproporphyrinogen III oxidase: Sulba_0429.
9. Protoporphyrinogen IX => Protoporphyrin. Protoporphyrinogen IX + 3 Acceptor <=> Protoporphyrin + 3 Reduced acceptor (R12605, EC 1.3.99.-). Catalysed by protoporphyrinogen IX oxidase: Sulba_0105, Sulba_0684.
10. Protoporphyrin <=> Heme. Protoporphyrin + Fe2+ <=> Heme + 2 H+ (R00310, EC 4.98.1.1). Catalysed by protoporphyrin/coproporphyrin ferrochelatase: Sulba_1737.

## Siroheme biosynthesis, glutamyl-tRNA => siroheme (module M00846, complete in this genome)
1. L-Glutamyl-tRNA(Glu) <=> (S)-4-Amino-5-oxopentanoate. Reaction R04109 (Sulba_1387), as in step 2 of module M00121.
2. (S)-4-Amino-5-oxopentanoate <=> 5-Aminolevulinate. Reaction R02272 (Sulba_0904), as in step 3 of module M00121.
3. 5-Aminolevulinate <=> Porphobilinogen. Reaction R00036 (Sulba_0426), as in step 4 of module M00121.
4. Porphobilinogen <=> Hydroxymethylbilane. Reaction R00084 (Sulba_1383), as in step 5 of module M00121.
5. Hydroxymethylbilane <=> Uroporphyrinogen III. Reaction R03165 (Sulba_0650), as in step 6 of module M00121.
6. Uroporphyrinogen III <=> Precorrin 2. 2 S-Adenosyl-L-methionine + Uroporphyrinogen III <=> 2 S-Adenosyl-L-homocysteine + Precorrin 2 (R03194, EC 2.1.1.107). Catalysed by uroporphyrin-III C-methyltransferase / precorrin-2 dehydrogenase / sirohydrochlorin ferrochelatase: Sulba_2395.
7. Precorrin 2 <=> Sirohydrochlorin. Precorrin 2 + NAD+ <=> Sirohydrochlorin + NADH + H+ (R03947, EC 1.3.1.76). Catalysed by uroporphyrin-III C-methyltransferase / precorrin-2 dehydrogenase / sirohydrochlorin ferrochelatase: Sulba_2395.
8. Sirohydrochlorin <=> Siroheme. Siroheme + 2 H+ <=> Fe2+ + Sirohydrochlorin (R02864, EC 4.99.1.4). Catalysed by uroporphyrin-III C-methyltransferase / precorrin-2 dehydrogenase / sirohydrochlorin ferrochelatase: Sulba_2395.

## Shikimate pathway, phosphoenolpyruvate + erythrose-4P => chorismate (module M00022, complete in this genome)
1. Phosphoenolpyruvate + D-Erythrose 4-phosphate <=> 2-Dehydro-3-deoxy-D-arabino-heptonate 7-phosphate. Phosphoenolpyruvate + D-Erythrose 4-phosphate + H2O <=> 2-Dehydro-3-deoxy-D-arabino-heptonate 7-phosphate + Orthophosphate (R01826, EC 2.5.1.54). Catalysed by 3-deoxy-7-phosphoheptulonate synthase: Sulba_1284.
2. 2-Dehydro-3-deoxy-D-arabino-heptonate 7-phosphate <=> 3-Dehydroquinate. 2-Dehydro-3-deoxy-D-arabino-heptonate 7-phosphate <=> 3-Dehydroquinate + Orthophosphate (R03083, EC 4.2.3.4). Catalysed by 3-dehydroquinate synthase: Sulba_1341.
3. 3-Dehydroquinate <=> 3-Dehydroshikimate. 3-Dehydroquinate <=> 3-Dehydroshikimate + H2O (R03084, EC 4.2.1.10). Catalysed by 3-dehydroquinate dehydratase II: Sulba_0310.
4. 3-Dehydroshikimate <=> Shikimate. Shikimate + NADP+ <=> 3-Dehydroshikimate + NADPH + H+ (R02413, EC 1.1.1.25). Catalysed by shikimate dehydrogenase: Sulba_0629.
5. Shikimate <=> Shikimate 3-phosphate. ATP + Shikimate <=> ADP + Shikimate 3-phosphate (R02412, EC 2.7.1.71). Catalysed by shikimate kinase: Sulba_1840.
6. Shikimate 3-phosphate <=> 5-O-(1-Carboxyvinyl)-3-phosphoshikimate. Phosphoenolpyruvate + Shikimate 3-phosphate <=> Orthophosphate + 5-O-(1-Carboxyvinyl)-3-phosphoshikimate (R03460, EC 2.5.1.19). Catalysed by 3-phosphoshikimate 1-carboxyvinyltransferase: Sulba_0666.
7. 5-O-(1-Carboxyvinyl)-3-phosphoshikimate <=> Chorismate. 5-O-(1-Carboxyvinyl)-3-phosphoshikimate <=> Chorismate + Orthophosphate (R01714, EC 4.2.3.5). Catalysed by chorismate synthase: Sulba_2089.

## Tryptophan biosynthesis, chorismate => tryptophan (module M00023, complete in this genome)
1. Chorismate <=> Anthranilate. Chorismate + Ammonia <=> Anthranilate + Pyruvate + H2O (R00985, EC 4.1.3.27). Catalysed by anthranilate synthase component I: Sulba_0630; anthranilate synthase component II: Sulba_1756. Alternatively: Chorismate + L-Glutamine <=> Anthranilate + Pyruvate + L-Glutamate (R00986, EC 4.1.3.27). Catalysed by anthranilate synthase component I: Sulba_0630; anthranilate synthase component II: Sulba_1756.
2. Anthranilate <=> N-(5-Phospho-D-ribosyl)anthranilate. N-(5-Phospho-D-ribosyl)anthranilate + Diphosphate <=> Anthranilate + 5-Phospho-alpha-D-ribose 1-diphosphate (R01073, EC 2.4.2.18). Catalysed by anthranilate phosphoribosyltransferase: Sulba_1239.
3. N-(5-Phospho-D-ribosyl)anthranilate <=> 1-(2-Carboxyphenylamino)-1-deoxy-D-ribulose 5-phosphate (R03509, EC 5.3.1.24). Catalysed by phosphoribosylanthranilate isomerase: Sulba_1673.
4. 1-(2-Carboxyphenylamino)-1-deoxy-D-ribulose 5-phosphate <=> Indoleglycerol phosphate. 1-(2-Carboxyphenylamino)-1-deoxy-D-ribulose 5-phosphate <=> Indoleglycerol phosphate + CO2 + H2O (R03508, EC 4.1.1.48). Catalysed by indole-3-glycerol phosphate synthase: Sulba_1294.
5. Indoleglycerol phosphate <=> L-Tryptophan. L-Serine + Indoleglycerol phosphate <=> L-Tryptophan + D-Glyceraldehyde 3-phosphate + H2O (R02722, EC 4.2.1.20). Catalysed by tryptophan synthase alpha chain: Sulba_0448; tryptophan synthase beta chain: Sulba_0890, Sulba_1763.

## Threonine biosynthesis, aspartate => homoserine => threonine (module M00018, complete in this genome)
1. L-Aspartate <=> 4-Phospho-L-aspartate. ATP + L-Aspartate <=> ADP + 4-Phospho-L-aspartate (R00480, EC 2.7.2.4). Catalysed by aspartate kinase: Sulba_1439.
2. 4-Phospho-L-aspartate <=> L-Aspartate 4-semialdehyde. L-Aspartate 4-semialdehyde + Orthophosphate + NADP+ <=> 4-Phospho-L-aspartate + NADPH + H+ (R02291, EC 1.2.1.11). Catalysed by aspartate-semialdehyde dehydrogenase: Sulba_0338.
3. L-Aspartate 4-semialdehyde <=> L-Homoserine. L-Homoserine + NAD+ <=> L-Aspartate 4-semialdehyde + NADH + H+ (R01773, EC 1.1.1.3). Catalysed by homoserine dehydrogenase: Sulba_0187. Alternatively: L-Homoserine + NADP+ <=> L-Aspartate 4-semialdehyde + NADPH + H+ (R01775, EC 1.1.1.3). Catalysed by homoserine dehydrogenase: Sulba_0187.
4. L-Homoserine <=> O-Phospho-L-homoserine. ATP + L-Homoserine <=> ADP + O-Phospho-L-homoserine (R01771, EC 2.7.1.39). Catalysed by homoserine kinase: Sulba_0264; homoserine kinase type II: Sulba_2133.
5. O-Phospho-L-homoserine <=> L-Threonine. O-Phospho-L-homoserine + H2O <=> L-Threonine + Orthophosphate (R01466, EC 4.2.3.1). Catalysed by threonine synthase: Sulba_1414.

## Leucine biosynthesis, 2-oxoisovalerate => 2-oxoisocaproate (module M00432, complete in this genome)
1. 3-Methyl-2-oxobutanoic acid + Acetyl-CoA <=> alpha-Isopropylmalate. alpha-Isopropylmalate + CoA <=> Acetyl-CoA + 3-Methyl-2-oxobutanoic acid + H2O (R01213, EC 2.3.3.13). Catalysed by 2-isopropylmalate synthase: Sulba_0822, Sulba_1844.
2. alpha-Isopropylmalate <=> (2R,3S)-3-Isopropylmalate. alpha-Isopropylmalate <=> 2-Isopropylmaleate + H2O (R03968, EC 4.2.1.33). Catalysed by 3-isopropylmalate/(R)-2-methylmalate dehydratase large subunit: Sulba_2524; 3-isopropylmalate/(R)-2-methylmalate dehydratase small subunit: Sulba_1564. Then: (2R,3S)-3-Isopropylmalate <=> 2-Isopropylmaleate + H2O (R04001, EC 4.2.1.33). Catalysed by 3-isopropylmalate/(R)-2-methylmalate dehydratase large subunit: Sulba_2524; 3-isopropylmalate/(R)-2-methylmalate dehydratase small subunit: Sulba_1564.
3. (2R,3S)-3-Isopropylmalate => 4-Methyl-2-oxopentanoate. (2R,3S)-3-Isopropylmalate + NAD+ <=> (2S)-2-Isopropyl-3-oxosuccinate + NADH + H+ (R04426, EC 1.1.1.85). Catalysed by 3-isopropylmalate dehydrogenase: Sulba_1563. Then: 4-Methyl-2-oxopentanoate + CO2 <=> (2S)-2-Isopropyl-3-oxosuccinate (R01652). Non-enzymatic.

## Cysteine biosynthesis, serine => cysteine (module M00021, complete in this genome)
1. L-Serine <=> O-Acetyl-L-serine. L-Serine + Acetyl-CoA <=> O-Acetyl-L-serine + CoA (R00586, EC 2.3.1.30). Catalysed by serine O-acetyltransferase: Sulba_1314.
2. O-Acetyl-L-serine + Hydrogen sulfide <=> L-Cysteine. O-Acetyl-L-serine + Hydrogen sulfide <=> L-Cysteine + Acetate (R00897, EC 2.5.1.47). Catalysed by cysteine synthase: Sulba_1393.

## Riboflavin biosynthesis, plants and bacteria, GTP => riboflavin/FMN/FAD (module M00125, partly present)
1. GTP <=> 2,5-Diamino-6-(5-phospho-D-ribosylamino)pyrimidin-4(3H)-one. GTP + 4 H2O <=> Formate + 2,5-Diamino-6-(5-phospho-D-ribosylamino)pyrimidin-4(3H)-one + 2 Orthophosphate (R00425, EC 3.5.4.25). Catalysed by GTP cyclohydrolase II: Sulba_0425; 3,4-dihydroxy 2-butanone 4-phosphate synthase / GTP cyclohydrolase II: Sulba_0980.
2. 2,5-Diamino-6-(5-phospho-D-ribosylamino)pyrimidin-4(3H)-one <=> 5-Amino-6-(5'-phosphoribosylamino)uracil. 2,5-Diamino-6-(5-phospho-D-ribosylamino)pyrimidin-4(3H)-one + H2O <=> 5-Amino-6-(5'-phosphoribosylamino)uracil + Ammonia (R03459, EC 3.5.4.26). Catalysed by diaminohydroxyphosphoribosylaminopyrimidine deaminase / 5-amino-6-(5-phosphoribosylamino)uracil reductase: Sulba_0269.
3. 5-Amino-6-(5'-phosphoribosylamino)uracil <=> 5-Amino-6-(5'-phospho-D-ribitylamino)uracil. 5-Amino-6-(5'-phospho-D-ribitylamino)uracil + NADP+ <=> 5-Amino-6-(5'-phosphoribosylamino)uracil + NADPH + H+ (R03458, EC 1.1.1.193). Catalysed by diaminohydroxyphosphoribosylaminopyrimidine deaminase / 5-amino-6-(5-phosphoribosylamino)uracil reductase: Sulba_0269.
4. 5-Amino-6-(5'-phospho-D-ribitylamino)uracil <=> 5-Amino-6-(1-D-ribitylamino)uracil. Reaction R07280. No gene is listed for this step.
5. New starting compound: D-Ribulose 5-phosphate <=> L-3,4-Dihydroxybutan-2-one 4-phosphate. D-Ribulose 5-phosphate <=> L-3,4-Dihydroxybutan-2-one 4-phosphate + Formate (R07281, EC 4.1.99.12). Catalysed by 3,4-dihydroxy 2-butanone 4-phosphate synthase: Sulba_0303; 3,4-dihydroxy 2-butanone 4-phosphate synthase / GTP cyclohydrolase II: Sulba_0980.
6. 5-Amino-6-(1-D-ribitylamino)uracil + L-3,4-Dihydroxybutan-2-one 4-phosphate <=> 6,7-Dimethyl-8-(D-ribityl)lumazine. 5-Amino-6-(1-D-ribitylamino)uracil + L-3,4-Dihydroxybutan-2-one 4-phosphate <=> 6,7-Dimethyl-8-(D-ribityl)lumazine + 2 H2O + Orthophosphate (R04457, EC 2.5.1.78). Catalysed by 6,7-dimethyl-8-ribityllumazine synthase: Sulba_1833.
7. 6,7-Dimethyl-8-(D-ribityl)lumazine <=> Riboflavin. 2 6,7-Dimethyl-8-(D-ribityl)lumazine <=> Riboflavin + 5-Amino-6-(1-D-ribitylamino)uracil (R00066, EC 2.5.1.9). Catalysed by riboflavin synthase: Sulba_1919.
8. Riboflavin <=> FMN. ATP + Riboflavin <=> ADP + FMN (R00549, EC 2.7.1.26). Catalysed by riboflavin kinase / FMN adenylyltransferase: Sulba_1431.
9. FMN <=> FAD. ATP + FMN <=> Diphosphate + FAD (R00161, EC 2.7.7.2). Catalysed by riboflavin kinase / FMN adenylyltransferase: Sulba_1431.

## C5 isoprenoid biosynthesis, non-mevalonate pathway (module M00096, partly present)
1. D-Glyceraldehyde 3-phosphate + Pyruvate <=> 1-Deoxy-D-xylulose 5-phosphate. Pyruvate + D-Glyceraldehyde 3-phosphate <=> 1-Deoxy-D-xylulose 5-phosphate + CO2 (R05636, EC 2.2.1.7). Catalysed by 1-deoxy-D-xylulose-5-phosphate synthase: Sulba_0239.
2. 1-Deoxy-D-xylulose 5-phosphate <=> 2-C-Methyl-D-erythritol 4-phosphate. 2-C-Methyl-D-erythritol 4-phosphate + NADP+ <=> 1-Deoxy-D-xylulose 5-phosphate + NADPH + H+ (R05688, EC 1.1.1.267). Catalysed by 1-deoxy-D-xylulose-5-phosphate reductoisomerase: Sulba_2510.
3. 2-C-Methyl-D-erythritol 4-phosphate <=> 4-(Cytidine 5'-diphospho)-2-C-methyl-D-erythritol. 2-C-Methyl-D-erythritol 4-phosphate + CTP <=> 4-(Cytidine 5'-diphospho)-2-C-methyl-D-erythritol + Diphosphate (R05633, EC 2.7.7.60). Catalysed by 2-C-methyl-D-erythritol 4-phosphate cytidylyltransferase / 2-C-methyl-D-erythritol 2,4-cyclodiphosphate synthase: Sulba_1785.
4. 4-(Cytidine 5'-diphospho)-2-C-methyl-D-erythritol <=> 2-Phospho-4-(cytidine 5'-diphospho)-2-C-methyl-D-erythritol. 4-(Cytidine 5'-diphospho)-2-C-methyl-D-erythritol + ATP <=> 2-Phospho-4-(cytidine 5'-diphospho)-2-C-methyl-D-erythritol + ADP (R05634, EC 2.7.1.148). Catalysed by 4-diphosphocytidyl-2-C-methyl-D-erythritol kinase: Sulba_1698.
5. 2-Phospho-4-(cytidine 5'-diphospho)-2-C-methyl-D-erythritol <=> 2-C-Methyl-D-erythritol 2,4-cyclodiphosphate. 2-Phospho-4-(cytidine 5'-diphospho)-2-C-methyl-D-erythritol <=> 2-C-Methyl-D-erythritol 2,4-cyclodiphosphate + CMP (R05637, EC 4.6.1.12). Catalysed by 2-C-methyl-D-erythritol 4-phosphate cytidylyltransferase / 2-C-methyl-D-erythritol 2,4-cyclodiphosphate synthase: Sulba_1785.
6. 2-C-Methyl-D-erythritol 2,4-cyclodiphosphate <=> 1-Hydroxy-2-methyl-2-butenyl 4-diphosphate. 2-C-Methyl-D-erythritol 2,4-cyclodiphosphate + 2 Reduced ferredoxin <=> 1-Hydroxy-2-methyl-2-butenyl 4-diphosphate + H2O + 2 Oxidized ferredoxin (R08689, EC 1.17.7.1). Catalysed by (E)-4-hydroxy-3-methylbut-2-enyl-diphosphate synthase: Sulba_1663. Alternatively: 1-Hydroxy-2-methyl-2-butenyl 4-diphosphate + H2O + Oxidized flavodoxin <=> 2-C-Methyl-D-erythritol 2,4-cyclodiphosphate + Reduced flavodoxin (R10859, EC 1.17.7.3). Catalysed by (E)-4-hydroxy-3-methylbut-2-enyl-diphosphate synthase: Sulba_1663.
7. 1-Hydroxy-2-methyl-2-butenyl 4-diphosphate <=> Isopentenyl diphosphate. 1-Hydroxy-2-methyl-2-butenyl 4-diphosphate + 2 Reduced ferredoxin + 2 H+ <=> Isopentenyl diphosphate + 2 Oxidized ferredoxin + H2O (R05884, EC 1.17.7.4). Catalysed by 4-hydroxy-3-methylbut-2-en-1-yl diphosphate reductase: Sulba_0667.
8. Isopentenyl diphosphate <=> Dimethylallyl diphosphate. Reaction R01123. No gene is listed for this step.

## Lysine biosynthesis, DAP aminotransferase pathway, aspartate => lysine (module M00527, partly present)
1. L-Aspartate <=> 4-Phospho-L-aspartate. Reaction R00480 (Sulba_1439), as in step 1 of module M00018.
2. 4-Phospho-L-aspartate <=> L-Aspartate 4-semialdehyde. Reaction R02291 (Sulba_0338), as in step 2 of module M00018.
3. L-Aspartate 4-semialdehyde <=> (2S,4S)-4-Hydroxy-2,3,4,5-tetrahydrodipicolinate. L-Aspartate 4-semialdehyde + Pyruvate <=> (2S,4S)-4-Hydroxy-2,3,4,5-tetrahydrodipicolinate + H2O (R10147, EC 4.3.3.7). Catalysed by 4-hydroxy-tetrahydrodipicolinate synthase: Sulba_1206.
4. (2S,4S)-4-Hydroxy-2,3,4,5-tetrahydrodipicolinate <=> 2,3,4,5-Tetrahydrodipicolinate. 2,3,4,5-Tetrahydrodipicolinate + NAD+ + H2O <=> (2S,4S)-4-Hydroxy-2,3,4,5-tetrahydrodipicolinate + NADH + H+ (R04198, EC 1.17.1.8). Catalysed by 4-hydroxy-tetrahydrodipicolinate reductase: Sulba_0191. Alternatively: 2,3,4,5-Tetrahydrodipicolinate + NADP+ + H2O <=> (2S,4S)-4-Hydroxy-2,3,4,5-tetrahydrodipicolinate + NADPH + H+ (R04199, EC 1.17.1.8). Catalysed by 4-hydroxy-tetrahydrodipicolinate reductase: Sulba_0191.
5. 2,3,4,5-Tetrahydrodipicolinate <=> LL-2,6-Diaminoheptanedioate. Reaction R07613. No gene is listed for this step.
6. LL-2,6-Diaminoheptanedioate <=> meso-2,6-Diaminoheptanedioate (R02735, EC 5.1.1.7). Catalysed by diaminopimelate epimerase: Sulba_0090.
7. meso-2,6-Diaminoheptanedioate <=> L-Lysine. meso-2,6-Diaminoheptanedioate <=> L-Lysine + CO2 (R00451, EC 4.1.1.20). Catalysed by diaminopimelate decarboxylase: Sulba_0232.

## Ornithine-ammonia cycle (module M00978, partly present)
1. Ammonia <=> L-Glutamine. ATP + L-Glutamate + Ammonia <=> ADP + Orthophosphate + L-Glutamine (R00253, EC 6.3.1.2). Catalysed by glutamine synthetase: Sulba_1728.
2. L-Glutamine <=> Carbamoyl phosphate. 2 ATP + L-Glutamine + HCO3- + H2O <=> 2 ADP + Orthophosphate + L-Glutamate + Carbamoyl phosphate (R00575, EC 6.3.5.5). Catalysed by carbamoyl-phosphate synthase large subunit: Sulba_0206; carbamoyl-phosphate synthase small subunit: Sulba_2037.
3. Carbamoyl phosphate <=> L-Citrulline. Carbamoyl phosphate + L-Ornithine <=> Orthophosphate + L-Citrulline (R01398, EC 2.1.3.3). Catalysed by ornithine carbamoyltransferase: Sulba_0427.
4. L-Citrulline <=> N-(L-Arginino)succinate. ATP + L-Citrulline + L-Aspartate <=> AMP + Diphosphate + N-(L-Arginino)succinate (R01954, EC 6.3.4.5). Catalysed by argininosuccinate synthase: Sulba_1237.
5. N-(L-Arginino)succinate <=> L-Arginine. N-(L-Arginino)succinate <=> Fumarate + L-Arginine (R01086, EC 4.3.2.1). Catalysed by argininosuccinate lyase: Sulba_0662.
6. L-Arginine <=> CO2 + Ammonia. Reaction R13308. No gene is listed for this step.

## Glyoxylate cycle (module M00012, partly present)
1. Acetyl-CoA + Oxaloacetate <=> Citrate. Citrate + CoA <=> Acetyl-CoA + H2O + Oxaloacetate (R00351, EC 2.3.3.1). Catalysed by citrate synthase: Sulba_2470.
2. Citrate <=> cis-Aconitate. Citrate <=> cis-Aconitate + H2O (R01325, EC 4.2.1.3). Catalysed by aconitate hydratase 2 / 2-methylisocitrate dehydratase: Sulba_1269.
3. cis-Aconitate <=> Isocitrate. Isocitrate <=> cis-Aconitate + H2O (R01900, EC 4.2.1.3). Catalysed by aconitate hydratase 2 / 2-methylisocitrate dehydratase: Sulba_1269.
4. Isocitrate <=> Glyoxylate. Reaction R00479. No gene is listed for this step.
5. Acetyl-CoA + Glyoxylate => (S)-Malate. Reaction R00472 or R00473 then R10612. No gene is listed for this step.
6. (S)-Malate <=> Oxaloacetate. (S)-Malate + NAD+ <=> Oxaloacetate + NADH + H+ (R00342, EC 1.1.1.37). Catalysed by malate dehydrogenase: Sulba_1164.

## Pantothenate biosynthesis, valine/L-aspartate => pantothenate (module M00119, partly present)
1. L-Valine <=> 3-Methyl-2-oxobutanoic acid. Reaction R01214 (Sulba_0197), as in step 5 of module M00019.
2. 3-Methyl-2-oxobutanoic acid <=> 2-Dehydropantoate. 5,10-Methylenetetrahydrofolate + 3-Methyl-2-oxobutanoic acid + H2O <=> Tetrahydrofolate + 2-Dehydropantoate (R01226, EC 2.1.2.11). Catalysed by 3-methyl-2-oxobutanoate hydroxymethyltransferase: Sulba_0446.
3. 2-Dehydropantoate <=> (R)-Pantoate. Reaction R02472. No gene is listed for this step.
4. New starting compound: L-Aspartate <=> beta-Alanine. L-Aspartate <=> beta-Alanine + CO2 (R00489, EC 4.1.1.11). Catalysed by aspartate 1-decarboxylase: Sulba_2052.
5. (R)-Pantoate + beta-Alanine <=> Pantothenate. ATP + (R)-Pantoate + beta-Alanine <=> AMP + Diphosphate + Pantothenate (R02473, EC 6.3.2.1). Catalysed by pantoate--beta-alanine ligase: Sulba_0481.

## C10-C20 isoprenoid biosynthesis, bacteria (module M00364, partly present)
1. Dimethylallyl diphosphate + Isopentenyl diphosphate <=> Geranyl diphosphate. Dimethylallyl diphosphate + Isopentenyl diphosphate <=> Diphosphate + Geranyl diphosphate (R01658, EC 2.5.1.1). Catalysed by farnesyl diphosphate synthase: Sulba_2049.
2. Geranyl diphosphate + Isopentenyl diphosphate <=> trans,trans-Farnesyl diphosphate. Geranyl diphosphate + Isopentenyl diphosphate <=> Diphosphate + trans,trans-Farnesyl diphosphate (R02003, EC 2.5.1.10). Catalysed by farnesyl diphosphate synthase: Sulba_2049.
3. trans,trans-Farnesyl diphosphate + Isopentenyl diphosphate <=> Geranylgeranyl diphosphate. Reaction R02061. No gene is listed for this step.

## dTDP-L-Rha biosynthesis, Glc-1P => dTDP-L-Rha (module M00793, partly present)
1. D-Glucose 1-phosphate <=> dTDP-glucose. dTTP + D-Glucose 1-phosphate <=> Diphosphate + dTDP-glucose (R02328, EC 2.7.7.24). Catalysed by glucose-1-phosphate thymidylyltransferase: Sulba_1884.
2. dTDP-glucose <=> dTDP-4-oxo-6-deoxy-D-glucose. dTDP-glucose <=> dTDP-4-oxo-6-deoxy-D-glucose + H2O (R06513, EC 4.2.1.46). Catalysed by dTDP-glucose 4,6-dehydratase: Sulba_1883, Sulba_2458.
3. dTDP-4-oxo-6-deoxy-D-glucose <=> dTDP-4-dehydro-beta-L-rhamnose. Reaction R06514. No gene is listed for this step.
4. dTDP-4-dehydro-beta-L-rhamnose <=> dTDP-L-rhamnose. Reaction R02777. No gene is listed for this step.

## Further reactions
* trans-Anhydromevalonate 5-phosphate <=> Isopentenyl phosphate. trans-Anhydromevalonate 5-phosphate <=> Isopentenyl phosphate + CO2 (R12895, EC 4.1.1.126). Catalysed by flavin prenyltransferase: Sulba_1319.
* 2-Phosphoglycolate <=> Glycolate. 2-Phosphoglycolate + H2O <=> Glycolate + Orthophosphate (R01334, EC 3.1.3.18). Catalysed by phosphoglycolate phosphatase: Sulba_1160, Sulba_2013, Sulba_2047.
* Glycolate + Oxygen <=> Glyoxylate + Hydrogen peroxide (R00475, EC 1.1.3.15). Catalysed by glycolate dehydrogenase FAD-linked subunit: Sulba_1659; glycolate dehydrogenase iron-sulfur subunit: Sulba_0430.
* Hydrogen peroxide <=> Oxygen. 2 Hydrogen peroxide <=> Oxygen + 2 H2O (R00009, EC 1.11.1.6). Catalysed by catalase: Sulba_2521.
* Glyoxylate + L-Glutamate <=> 2-Oxoglutarate + Glycine. Glycine + 2-Oxoglutarate <=> Glyoxylate + L-Glutamate (R00372, EC 2.6.1.-). Catalysed by 2-aminoadipate transaminase: Sulba_1709.
* Glycine <=> L-Serine. 5,10-Methylenetetrahydrofolate + Glycine + H2O <=> Tetrahydrofolate + L-Serine (R00945, EC 2.1.2.1). Catalysed by glycine hydroxymethyltransferase: Sulba_0633.
* Demethylmenaquinol <=> Menaquinol. Demethylmenaquinol + S-Adenosyl-L-methionine <=> Menaquinol + S-Adenosyl-L-homocysteine (R09736, EC 2.1.1.163). Catalysed by demethylmenaquinone methyltransferase / 2-methoxy-6-polyprenyl-1,4-benzoquinol methylase: Sulba_0295.
* 4-Hydroxybenzoate + all-trans-Polyprenyl diphosphate <=> 4-Hydroxy-3-polyprenylbenzoate. all-trans-Polyprenyl diphosphate + 4-Hydroxybenzoate <=> 4-Hydroxy-3-polyprenylbenzoate + Diphosphate (R05000, EC 2.5.1.39). Catalysed by 4-hydroxybenzoate polyprenyltransferase: Sulba_0172.
* 4-Hydroxy-3-polyprenylbenzoate <=> 2-Polyprenylphenol. 2-Polyprenylphenol + CO2 <=> 4-Hydroxy-3-polyprenylbenzoate (R04985, EC 4.1.1.98). Catalysed by 4-hydroxy-3-polyprenylbenzoate decarboxylase: Sulba_1382; flavin prenyltransferase: Sulba_1319.
* 2-Methoxy-6-all-trans-polyprenyl-1,4-benzoquinol <=> 5-Methoxy-2-methyl-3-(all-trans-polyprenyl)benzene-1,4-diol. S-Adenosyl-L-methionine + 2-Methoxy-6-all-trans-polyprenyl-1,4-benzoquinol <=> S-Adenosyl-L-homocysteine + 5-Methoxy-2-methyl-3-(all-trans-polyprenyl)benzene-1,4-diol (R09737, EC 2.1.1.201). Catalysed by demethylmenaquinone methyltransferase / 2-methoxy-6-polyprenyl-1,4-benzoquinol methylase: Sulba_0295.
* D-Mannose 6-phosphate <=> D-Mannose 1-phosphate (R01818, EC 5.4.2.8). Catalysed by phosphomannomutase / phosphoglucomutase: Sulba_1885.
* Anthraniloyl-CoA <=> 2-Methylquinolin-4-ol. Anthraniloyl-CoA + 2 Malonyl-CoA <=> 2-Methylquinolin-4-ol + 3 CO2 + 3 CoA (R12049, EC 2.3.1.-). Catalysed by acyl carrier protein: Sulba_1930, Sulba_2250, Sulba_2263.
* Indoleglycerol phosphate <=> Indole. Indoleglycerol phosphate <=> Indole + D-Glyceraldehyde 3-phosphate (R02340, EC 4.2.1.20). Catalysed by tryptophan synthase alpha chain: Sulba_0448; tryptophan synthase beta chain: Sulba_0890, Sulba_1763.
* L-Methionine <=> S-Adenosyl-L-methionine. Orthophosphate + Diphosphate + S-Adenosyl-L-methionine <=> ATP + L-Methionine + H2O (R00177, EC 2.5.1.6). Catalysed by S-adenosylmethionine synthetase: Sulba_1691.
* Chorismate <=> Prephenate (R01715, EC 5.4.99.5). Catalysed by chorismate mutase / prephenate dehydratase: Sulba_0234.
